Valine, leucine and isoleucine degradation in an organism or community that the file does not name
Subsystem of SRR9222129.asm1 (Gibbons-Lab/2021_microbiome_course_data), a genome-scale metabolic model of an organism or community that the file does not name. It holds 7 reactions and 11 genes.
The model file names no subsystems; reactions are grouped by the subsystem or pathway that their identifiers have in BiGG, VMH, KEGG or MetaCyc, so a group may be only a fragment of its pathway.

reaction | equation | compartment | EC | gene rule | PMID
ECOAH12: 3-hydroxyacyl-CoA dehydratase (3-hydroxyisobutyryl-CoA) (mitochondria) | 2-Methylprop-2-enoyl-CoA + H2O -> (S)-3-Hydroxyisobutyryl-CoA | cytosol | 4.2.1.17 | k141_29_9 | -
ECOAH9ir: 2 Methylprop 2 enoyl CoA  2 Methylbut 2 enoyl CoA | Trans-2-Methylbut-2-enoyl-CoA + H2O -> (S)-3-Hydroxy-2-methylbutyryl-CoA | cytosol | 4.2.1.17 | k141_29_9 | -
HACD9: 3 hydroxyacyl CoA dehydrogenase  2 Methylacetoacetyl CoA | (S)-3-Hydroxy-2-methylbutyryl-CoA + NAD+ <-> 2-Methyl-3-acetoacetyl-CoA + H+ + NADH | cytosol | 1.1.1.178, 1.1.1.35 | k141_29_15 or k141_74_159 | -
MACCOAT: 2-Methylacetyl-CoA thiolase | 2-Methyl-3-acetoacetyl-CoA + CoA -> Acetyl-CoA + Propanoyl-CoA | cytosol | 2.3.1.16, 2.3.1.9 | - | -
OIVD1r: 2-oxoisovalerate dehydrogenase (acylating; 4-methyl-2-oxopentaoate) | 4-Methyl-2-oxopentanoate + CoA + NAD+ <-> CO2 + Isovaleryl-CoA + NADH | cytosol | 1.2.1.25 | (k141_62_5 and k141_62_6) or (k141_62_6 and k141_62_8) or (k141_29_170 and k141_62_5 and k141_78_79) or (k141_62_5 and k141_62_6 and k141_62_8) or (k141_62_5 and k141_78_77 and k141_78_79) or (k141_62_7 and k141_78_77 and k141_78_78 and k141_78_79) | -
OIVD2: 2-oxoisovalerate dehydrogenase (acylating; 3-methyl-2-oxobutanoate) | 3-Methyl-2-oxobutanoate + CoA + NAD+ -> CO2 + Isobutyryl-CoA + NADH | cytosol | 1.2.1.25 | (k141_62_5 and k141_62_6) or (k141_62_6 and k141_62_8) or (k141_29_170 and k141_62_5 and k141_78_79) or (k141_62_5 and k141_62_6 and k141_62_8) or (k141_62_5 and k141_78_77 and k141_78_79) or (k141_62_7 and k141_78_77 and k141_78_78 and k141_78_79) | -
OIVD3: 2-oxoisovalerate dehydrogenase (acylating; 3-methyl-2-oxopentanoate) | (S)-3-Methyl-2-oxopentanoate + CoA + NAD+ -> 2-Methylbutanoyl-CoA + CO2 + NADH | cytosol | 1.2.1.25 | (k141_62_5 and k141_62_6) or (k141_62_6 and k141_62_8) or (k141_29_170 and k141_62_5 and k141_78_79) or (k141_62_5 and k141_62_6 and k141_62_8) or (k141_62_5 and k141_78_77 and k141_78_79) or (k141_62_7 and k141_78_77 and k141_78_78 and k141_78_79) | -

Genes: k141_29_9, k141_29_15, k141_74_159, k141_62_5, k141_62_6, k141_62_8, k141_29_170, k141_78_79, k141_78_77, k141_62_7, k141_78_78